halo_metacycmodel_100 (Halo-GEM): L-valine biosynthesis
Organism: an organism that the file does not name
4 reactions and 7 genes.

reaction | equation | compartment | EC | gene rule | PMID
valine transaminase;L-valine:2-oxoglutarate aminotransferase;branched chain amino acid transaminase | 2-oxoglutarate + L-valine <=> 3-methyl-2-oxobutanoate + L-glutamate | system | 2.6.1.42 | TD01GL000683 | -
pyruvate:pyruvate acetaldehydetransferase (decarboxylating);alpha-acetolactate synthase;(S)-2-acetolactate synthase | H+ + 2 pyruvate => (S)-2-acetolactate + CO2 | system | 2.2.1.6 | TD01GL003202 or TD01GL003203 or TD01GL003289 | -
(R)-2,3-dihydroxy-3-methylbutanoate isomeroreductase;(2R)-2,3-dihydroxy-3-methylbutanoate:NADP+ oxidoreductase (isomerizing) | (S)-2-acetolactate + NADPH + H+ => (2R)-2,3-dihydroxy-3-methylbutanoate + NADP+ | system | 1.1.1.86 | TD01GL003199 | -
2,3-dihydroxy-isovalerate dehydratase;(R)-2,3-dihydroxy-3-methylbutanoate dehydratase | (2R)-2,3-dihydroxy-3-methylbutanoate => 3-methyl-2-oxobutanoate + H2O | system | 4.2.1.9 | TD01GL002565 or TD01GL002693 | -

Genes: TD01GL002565, TD01GL002693, TD01GL000683, TD01GL003202, TD01GL003203, TD01GL003289, TD01GL003199